AGORA2 Salmonella enterica subsp enterica serovar Enteritidis str CHS44: Miscellaneous
Organism: Salmonella enterica subsp enterica serovar Enteritidis str CHS44
17 reactions and 32 genes.

reaction | equation | compartment | EC | gene rule | PMID
ADP:alpha-D-aldose-1-phosphate adenylyltransferase | ADP + beta-L-Aldose 1-phosphate <-> ADP-aldose + phosphate | cytosol | - | WP_001092251.1 | -
Amide hydrolase | Amide + H2O <-> R total + Ammonium | cytosol | - | SEECHS44_RS32670 or WP_000800208.1 | -
cyclic 2,3-diphosphoglycerate synthase | 2,3-bisphosphonato-D-glycerate(5-) + ATP + H+ <-> ADP + Cyclic 2,3-bisphospho-D-glycerate + phosphate | cytosol | - | WP_001219253.1 or SEECHS44_RS35355 | -
D-Glyceraldehyde 3-phosphate phosphatase | L-arginine + Glyceraldehyde 3-phosphate <-> H+ + L-N2-(2-Carboxyethyl)arginine + phosphate | cytosol | - | SEECHS44_RS39425 or WP_000357287.1 | -
Carboxylic Acid Dissociation | CO2 + H2O <-> H+ + Bicarbonate | cytosol | 4.2.1.1 | (WP_001541566.1 or SEECHS44_RS28965 or SEECHS44_RS39000) or WP_000651591.1 | -
Peptidylproline Cis-Trans-Isomerase | Peptidylproline-(Omega=0) <-> Peptidylproline-(Omega=180) | cytosol | 5.2.1.8 | WP_000861341.1 or WP_000969434.1 | -
Aminoacyl-tRNA Aminoacylhydrolase | N-Substituted-Aminoacyl-tRNA + H2O -> N-Substituted-Amino-Acid + tRNA | cytosol | 3.1.1.29 | SEECHS44_RS39765 | -
S-Adenosyl-L-Methionine:2- (3-Carboxy-3-Aminopropyl)-L-Histidine Methyltransferase | Peptide-2-[3-Carboxy-3-(Methylammonio)Propyl]-L-Histidine + S-Adenosyl-L-homocysteine + H+ <-> Peptide-2-(3-Carboxy-3-Aminopropyl)-L-Histidine + S-Adenosyl-L-methionine | cytosol | 2.1.1.98 | WP_000068731.1 | -
2-Oxo-acid carboxy-lyase | 2-Oxocarboxylate + H+ <-> Aldehyde + CO2 | cytosol | - | SEECHS44_RS31875 | -
primary_alcohol:NAD+ oxidoreductase | Primary alcohol + NAD+ <-> Aldehyde + H+ + NADH | cytosol | - | SEECHS44_RS40935 or WP_000152558.1 or WP_000864924.1 or WP_000645184.1 or SEECHS44_RS41510 or SEECHS44_RS27265 | -
alcohol:NAD+ oxidoreductase | 2-Hydroxymethylnaphthalene + NAD+ <-> 2-Naphthaldehyde + H+ + NADH | cytosol | - | WP_000864924.1 or WP_000152558.1 or SEECHS44_RS40935 or WP_000645184.1 or SEECHS44_RS41510 or SEECHS44_RS27265 | -
alcohol:NAD+ oxidoreductase | 1-Hydroxymethylnaphthalene + NAD+ <-> 1-Naphthaldehyde + H+ + NADH | cytosol | - | WP_000645184.1 or SEECHS44_RS27265 or SEECHS44_RS41510 or SEECHS44_RS40935 or WP_000152558.1 or WP_000864924.1 | -
Orthophosphoric-monoester phosphohydrolase (alkaline optimum) | H2O + Phosphate monoester <-> H+ + alcohol + phosphate | cytosol | - | WP_000985570.1 or WP_000217902.1 | -
NAD+:peptide-diphthamide N-(ADP-D-ribosyl)transferase | NAD+ + Peptide diphthamide <-> H+ + Nicotinamide + Peptide N-(ADP-D-ribosyl)diphthamide | cytosol | - | SEECHS44_RS26525 or WP_000477838.1 | -
[Acetyl-CoA carboxylase] phosphate phosphohydrolase | [Acetyl-CoA carboxylase] phosphate + H2O <-> [Acetyl-CoA carboxylase] + H+ + phosphate | cytosol | - | WP_000482226.1 | -
Peroxidase (Multiple Substrates) | Hydrogen peroxide + methanol -> formaldehyde + 2 H2O | cytosol | 1.11.1.21, 1.11.1.6, 1.11.1.7 | (WP_000488349.1 or SEECHS44_RS29445 or SEECHS44_RS37190 or WP_000019109.1) or (SEECHS44_RS29445 or WP_000244731.1) | -
Secondary_alcohol:NAD+ oxidoreductase | Secondary alcohol + NAD+ <-> H+ + Ketone + NADH | cytosol | - | WP_000864924.1 or WP_000152558.1 or SEECHS44_RS40935 or SEECHS44_RS41510 or WP_000645184.1 or SEECHS44_RS27265 | -

Genes: WP_001092251.1, SEECHS44_RS32670, WP_000800208.1, WP_001219253.1, SEECHS44_RS35355, SEECHS44_RS39425, WP_000357287.1, WP_001541566.1, SEECHS44_RS28965, SEECHS44_RS39000, WP_000651591.1, WP_000861341.1, WP_000969434.1, SEECHS44_RS39765, WP_000068731.1, SEECHS44_RS31875, WP_000864924.1, WP_000152558.1, SEECHS44_RS40935, WP_000645184.1, SEECHS44_RS41510, SEECHS44_RS27265, WP_000985570.1, WP_000217902.1, SEECHS44_RS26525, WP_000477838.1, WP_000482226.1, WP_000488349.1, SEECHS44_RS29445, SEECHS44_RS37190, WP_000019109.1, WP_000244731.1